A KEGG organism pathway
Organism: Diaphorobacter sp. MNS-0 (Prokaryotes > Bacteria > Betaproteobacteria > Diaphorobacter)
Derived from the reference map by orthology, which does not show that the pathway is active here.
Only part of this genome's gene assignments is listed here.

## Reaction sequence 1 (genes listed for only part of it)
1. Catechol => cis,cis-Muconate. Reaction R00817.
2. cis,cis-Muconate <=> (S)-5-Oxo-2,5-dihydrofuran-2-acetate. Reaction R06989.
3. (S)-5-Oxo-2,5-dihydrofuran-2-acetate <=> 2-Oxo-2,3-dihydrofuran-5-acetate (R06990, EC 5.3.3.4). Catalysed by muconolactone D-isomerase: catC (K2L43_00825).
4. 2-Oxo-2,3-dihydrofuran-5-acetate => 3-Oxoadipate. 2-Oxo-2,3-dihydrofuran-5-acetate + H2O <=> 3-Oxoadipate (R02991, EC 3.1.1.24). Catalysed by 3-oxoadipate enol-lactonase: pcaD (K2L43_15325).

## Further reactions
* Benzene => Phenol. Benzene + Oxygen + NADH + H+ <=> Phenol + NAD+ + H2O (R10042, EC 1.14.13.244). Catalysed by phenol/toluene 2-monooxygenase (NADH) P0/A0: K2L43_01210.
* Phenol => Catechol. Phenol + Oxygen + NADH + H+ <=> Catechol + NAD+ + H2O (R10043, EC 1.14.13.244). Catalysed by phenol/toluene 2-monooxygenase (NADH) P0/A0: K2L43_01210.
* Cyclohexane-1-carboxylate => trans-4-Hydroxycyclohexanecarboxylate. Cyclohexane-1-carboxylate + 2 Reduced ferredoxin + Oxygen + 2 H+ <=> trans-4-Hydroxycyclohexanecarboxylate + 2 Oxidized ferredoxin + H2O (R13327, EC 1.14.15.40). Catalysed by ferredoxin, 2Fe-2S: fdx (K2L43_09045).
* Catechol => 2-Hydroxymuconate semialdehyde. Catechol + Oxygen <=> 2-Hydroxymuconate semialdehyde (R00816, EC 1.13.11.2). Catalysed by catechol 2,3-dioxygenase: K2L43_01245.
* 2-Hydroxymuconate semialdehyde => 2-Hydroxy-2,4-pentadienoate. 2-Hydroxy-2,4-pentadienoate + Formate <=> 2-Hydroxymuconate semialdehyde + H2O (R02604, EC 3.7.1.9). Catalysed by 2-hydroxymuconate-semialdehyde hydrolase: K2L43_01260.
* 2-Hydroxy-2,4-pentadienoate => 4-Hydroxy-2-oxopentanoate. 2-Hydroxy-2,4-pentadienoate + H2O <=> 4-Hydroxy-2-oxopentanoate (R02601, EC 4.2.1.80). Catalysed by 2-oxopent-4-enoate/cis-2-oxohex-4-enoate hydratase: dmpE (K2L43_01275).
* 4-Hydroxy-2-oxopentanoate => Acetaldehyde + Pyruvate. Acetaldehyde + Pyruvate <=> 4-Hydroxy-2-oxopentanoate (R00750, EC 4.1.3.39). Catalysed by 4-hydroxy 2-oxovalerate aldolase: dmpG (K2L43_12575); 4-hydroxy-2-oxovalerate/4-hydroxy-2-oxohexanoate aldolase: dmpG (K2L43_01285).
* 2-Hydroxymuconate <=> gamma-Oxalocrotonate (R03966, EC 5.3.2.6). Catalysed by 4-oxalocrotonate tautomerase: K2L43_01300, K2L43_01860.
* gamma-Oxalocrotonate => 2-Hydroxy-2,4-pentadienoate. gamma-Oxalocrotonate <=> 2-Hydroxy-2,4-pentadienoate + CO2 (R02602, EC 4.1.1.77). Catalysed by 2-oxo-3-hexenedioate decarboxylase: dmpH (K2L43_01290).
* 3-Oxoadipate => 3-Oxoadipyl-CoA. Succinyl-CoA + 3-Oxoadipate <=> Succinate + 3-Oxoadipyl-CoA (R02990, EC 2.8.3.6). Catalysed by 3-oxoadipate CoA-transferase, beta subunit: K2L43_15335.
* 3-Oxoadipyl-CoA => Succinyl-CoA + Acetyl-CoA. Succinyl-CoA + Acetyl-CoA <=> CoA + 3-Oxoadipyl-CoA (R00829, EC 2.3.1.174). Catalysed by 3-oxoadipyl-CoA thiolase: pcaF (K2L43_15330).
* 3,4-Dihydroxybenzoate => 4-Carboxy-2-hydroxymuconate semialdehyde. 3,4-Dihydroxybenzoate + Oxygen <=> 4-Carboxy-2-hydroxymuconate semialdehyde (R01632, EC 1.13.11.8). Catalysed by protocatechuate 4,5-dioxygenase, alpha chain: ligA (K2L43_12775), ligA (K2L43_18890).
* Parapyruvate => Pyruvate. Parapyruvate <=> 2 Pyruvate (R00008, EC 4.1.3.17). Catalysed by 4-hydroxy-4-methyl-2-oxoglutarate aldolase: ligK (K2L43_18875).
* 3-Hydroxypimeloyl-CoA => 3-Oxopimeloyl-CoA. 3-Hydroxypimeloyl-CoA + NAD+ <=> 3-Oxopimeloyl-CoA + NADH + H+ (R05305, EC 1.1.1.35). Catalysed by 3-hydroxyacyl-CoA dehydrogenase: K2L43_03190, K2L43_16365.
* Acetoacetyl-CoA => Acetyl-CoA. 2 Acetyl-CoA <=> CoA + Acetoacetyl-CoA (R00238, EC 2.3.1.9). Catalysed by acetyl-CoA C-acetyltransferase: K2L43_00165.
* 4-Carboxy-4-hydroxy-2-oxoadipate <=> Oxaloacetate + Pyruvate (R00350, EC 4.1.3.17). Catalysed by 4-hydroxy-4-methyl-2-oxoglutarate aldolase: ligK.
* 3-Sulfocatechol => 2-Hydroxymuconate. 3-Sulfocatechol + Oxygen + H2O <=> 2-Hydroxymuconate + Sulfite (R07795, EC 1.13.11.2). Catalysed by catechol 2,3-dioxygenase: K2L43_01245.

The pathway described above: Benzoate degradation - Diaphorobacter sp. MNS-0
KEGG pathway dim00362
Class: Metabolism > Xenobiotics biodegradation and metabolism

## Modules complete in this genome
* Catechol ortho-cleavage, catechol => 3-oxoadipate (M00568)
